Benzoate degradation in an organism or community that the file does not name
Subsystem of allOutput (diCenzo-GC/S_meliloti_pSymA_swapping), a genome-scale metabolic model of an organism or community that the file does not name. It holds 7 reactions and 9 genes.
The model file names no subsystems; reactions are grouped by the subsystem or pathway that their identifiers have in BiGG, VMH, KEGG or MetaCyc, so a group may be only a fragment of its pathway.

- H+ + 4-Carboxymuconolactone -> 3-oxoadipate-enol-lactone + CO2 in the cytosol. 4-Carboxymuconolactone carboxy-lyase (EC 4.1.1.44), encoded by smb20578.
- 3-oxoadipate-enol-lactone + H2O -> H+ + 3-Oxoadipate in the cytosol. 4-Carboxymethylbut-3-en-4-olide enol-lactonohydrolase (EC 3.1.1.24), encoded by smb20579.
- Succinyl-CoA + 3-Oxoadipate <-> Succinate + 3-Oxoadipyl-CoA in the cytosol. Succinyl-CoA:3-oxoadipate CoA-transferase (EC 2.8.3.6), encoded by smb20587 and smb20588.
- O2 + Protocatechuate -> 2 H+ + 3-Carboxy-cis,cis-muconate in the cytosol. Protocatechuate:oxygen 3,4-oxidoreductase (decyclizing) (EC 1.13.11.3), encoded by smb20577 and smb20576.
- 4-Carboxymuconolactone <-> H+ + 3-Carboxy-cis,cis-muconate in the cytosol. 2-Carboxy-2,5-dihydro-5-oxofuran-2-acetate lyase (decyclizing) (EC 5.5.1.2), encoded by smb20575.
- 2-Hydroxymuconate -> 4-Oxalocrotonate in the cytosol. 4-oxalocrotonate tautomerase (EC 5.3.2.-, 5.3.2.6), encoded by smb20209.
- NADP + (S)-3-Hydroxybutyryl-CoA <-> H+ + NADPH + Acetoacetyl-CoA in the cytosol. (S)-3-Hydroxybutanoyl-CoA:NADP+ oxidoreductase (EC 1.1.1.157), encoded by smc00727.